A KEGG organism pathway
Organism: Streptococcus pneumoniae CGSP14 (serotype 14) (Prokaryotes > Bacteria > Bacilli > Streptococcus)
Genes are placed on KEGG's reference pathway by orthology. The organism may not use every step.

[Reactions]
* L-Glutamate => L-Glutamyl 5-phosphate. ATP + L-Glutamate <=> ADP + L-Glutamyl 5-phosphate (R00239, EC 2.7.2.11). Catalysed by glutamate 5-kinase: proB (SPCG_0906).
* L-Glutamyl 5-phosphate => L-Glutamate 5-semialdehyde. L-Glutamate 5-semialdehyde + Orthophosphate + NADP+ <=> L-Glutamyl 5-phosphate + NADPH + H+ (R03313, EC 1.2.1.41). Catalysed by glutamate-5-semialdehyde dehydrogenase: proA (SPCG_0907).

The pathway described above: Carbapenem biosynthesis - Streptococcus pneumoniae CGSP14 (serotype 14)
KEGG pathway spw00332
Class: Metabolism > Biosynthesis of other secondary metabolites
